Alginate biosynthesis in an organism or community that the file does not name
Subsystem of SRR9274872.asm1 (Gibbons-Lab/2021_microbiome_course_data), a genome-scale metabolic model of an organism or community that the file does not name. It holds 4 reactions and 2 genes.
The model file names no subsystems; reactions are grouped by the subsystem or pathway that their identifiers have in BiGG, VMH, KEGG or MetaCyc, so a group may be only a fragment of its pathway.

1. GDP mannose 6 dehydrogenase
   GDP-D-mannose + H2O + 2 Nicotinamide adenine dinucleotide → GDP D mannuronate + 3 H+ + 2 Nicotinamide adenine dinucleotide - reduced  (cytosol)
   Genes: k141_37_163

2. Prealginate biosynthesis from KT2440
   5 GDP D mannuronate [cytosol] + H2O [cytosol] → 5 GDP [cytosol] + 5 H+ [periplasm] + Prealginate KT2440 beta 1 4 linked copolymers of beta D mannuronic acid 5 units [periplasm]

3. O Acetylation of Alginate  5 units   acetyl coa dependent
   5 Acetyl-CoA [cytosol] + Prealginate KT2440 beta 1 4 linked copolymers of beta D mannuronic acid 5 units [periplasm] → Alginate 5 units of D mannuronate completelly acetylated [periplasm] + 5 Coenzyme A [cytosol]
   Genes: k141_11_12

4. Alginate secretion  AlgE dependent
   Alginate 5 units of D mannuronate completelly acetylated [periplasm] → Alginate 5 units of D mannuronate completelly acetylated [extracellular space]

Genes: k141_11_12, k141_37_163